Mycolic acid biosynthesis - Corynebacterium ulcerans 05146
KEGG pathway cuz00074
Organism: Corynebacterium ulcerans 05146 (Prokaryotes > Bacteria > Actinomycetota > Corynebacterium)
The steps and any description are KEGG's general ones. This genome's genes are matched to them by orthology.
Only part of this genome's gene assignments is listed here.
Class: Metabolism > Lipid metabolism

[Mycolic acid biosynthesis, meromycolic acid + alpha-carboxyacyl-CoA + trehalose => TMM => TDM/mAGP/GMM (module M00887, complete in this genome)]
Step 1: Very-long-chain acyl-CoA => Very-long-chain alpha-carboxyacyl-CoA. ATP + Very-long-chain acyl-CoA + HCO3- <=> ADP + Orthophosphate + Very-long-chain alpha-carboxyacyl-CoA (R13256, EC 6.4.1.-). Catalysed by acetyl-CoA/propionyl-CoA/long-chain acyl-CoA carboxylase, biotin carboxylase, biotin carboxyl carrier protein: accBC (Cul05146_0567); propionyl-CoA/long-chain acyl-CoA carboxylase carboxyl transferase subunit: pccB1 (Cul05146_0576), pccB2 (Cul05146_0577); acyl-CoA carboxylase epsilon subunit: accE (Cul05146_0575).
Step 2: New starting compound: Meromycolic acid => Meromycoloyl-[acp Pks13]. ATP + Meromycolic acid + Acyl-carrier protein <=> AMP + Diphosphate + Meromycoloyl-[acp Pks13] (R13274, EC 6.2.1.-). Catalysed by fatty acyl-AMP ligase FadD32: fadD32 (Cul05146_2157).
Step 3: Meromycoloyl-[acp Pks13] + Very-long-chain alpha-carboxyacyl-CoA + alpha,alpha-Trehalose => Trehalose mycolic-beta-ketoester. Meromycoloyl-[acp] + Very-long-chain alpha-carboxyacyl-CoA + alpha,alpha-Trehalose <=> Trehalose mycolic-beta-ketoester + CoA + CO2 + Acyl-carrier protein (R13275). Catalysed by polyketide synthase 13: ppsA (Cul05146_2156).
Step 4: Trehalose mycolic-beta-ketoester => Trehalose monomycolate. Reaction R13276.
Step 5: Trehalose monomycolate => Trehalose dimycolate. 2 Trehalose monomycolate <=> alpha,alpha-Trehalose + Trehalose dimycolate (R13277, EC 2.3.1.122). Catalysed by diacylglycerol O-acyltransferase / trehalose O-mycolyltransferase / mycolyltransferase Ag85: cmtB (Cul05146_2162).
Step 6: From the product of step 4: Trehalose monomycolate => mAGP. Trehalose monomycolate + AGP <=> alpha,alpha-Trehalose + mAGP (R13278, EC 2.3.1.-). Catalysed by diacylglycerol O-acyltransferase / trehalose O-mycolyltransferase / mycolyltransferase Ag85: cmtB.
Step 7: From the product of step 4: Trehalose monomycolate + D-Glucose => Glucose monomycolate. Trehalose monomycolate + D-Glucose <=> alpha,alpha-Trehalose + Glucose monomycolate (R13280, EC 2.3.1.-). Catalysed by diacylglycerol O-acyltransferase / trehalose O-mycolyltransferase / mycolyltransferase Ag85: cmtB.

[Further reactions]
Acetyl-CoA => Malonyl-CoA. ATP + Acetyl-CoA + HCO3- <=> ADP + Orthophosphate + Malonyl-CoA (R00742, EC 6.4.1.2). Catalysed by acetyl-CoA/propionyl-CoA/long-chain acyl-CoA carboxylase, biotin carboxylase, biotin carboxyl carrier protein: accBC.
Malonyl-CoA + Acyl-carrier protein => Malonyl-[acyl-carrier protein]. Malonyl-CoA + Acyl-carrier protein <=> CoA + Malonyl-[acyl-carrier protein] (R01626, EC 2.3.1.-). Catalysed by fatty acid synthase, bacteria type: fas (Cul05146_1813).
Apo-[acyl-carrier protein] => Acyl-carrier protein. CoA + Apo-[acyl-carrier protein] <=> Adenosine 3',5'-bisphosphate + Acyl-carrier protein (R01625, EC 2.7.8.7). Catalysed by holo-[acyl-carrier protein] synthase: acpS (Cul05146_1812); enterobactin synthetase component D / holo-[acyl-carrier protein] synthase: entD (Cul05146_1417).

[Modules complete in this genome]
Mycolic acid biosynthesis, meromycolic acid + alpha-carboxyacyl-CoA + trehalose => TMM => TDM/mAGP/GMM (M00887)
